Nitrogen cycle - Alteromonas naphthalenivorans
KEGG pathway alt01310
Organism: Alteromonas naphthalenivorans (Prokaryotes > Bacteria > other Gammaproteobacteria > Alteromonas)
Projected from a reference pathway through KEGG orthologs, so not all of it need apply to this organism.
Class: Pathway map

Assimilatory nitrate reduction, nitrate => ammonia (module M00531, partly present)
(1) Nitrate => Nitrite. Nitrite + Acceptor + H2O <=> Nitrate + Reduced acceptor (R00798, EC 1.7.99.-). Catalysed by assimilatory nitrate reductase catalytic subunit: ambt_15170.
(2) Nitrite => Ammonia. Ammonia + 3 NAD+ + 2 H2O <=> Nitrite + 3 NADH + 3 H+ (R00787, EC 1.7.1.15). Catalysed by nitrite reductase (NADH) large subunit: ambt_15180; nitrite reductase (NADH) small subunit: ambt_15175.
